AGORA2 Streptococcus pneumoniae GA44511: Glutathione metabolism
Organism: Streptococcus pneumoniae GA44511
5 reactions and 3 genes.

1. Alanyl Aminopeptidase (Cys-Gly), EC 3.4.11.1, 3.4.11.2, 3.4.11.23, 3.4.13.-, 3.4.13.18
   L-cysteinylglycine + H2O → L-cysteine + Glycine  (cytosol)
   Genes: SPAR86_RS08660 or SPAR86_RS04415

2. Gamma-Glutamylcysteine Synthetase, EC 6.3.2.2
   ATP + L-cysteine + L-glutamate → ADP + gamma-L-Glutamyl-L-cysteine + H+ + phosphate  (cytosol)

3. Glutathione Synthetase, EC 6.3.2.3
   ATP + gamma-L-Glutamyl-L-cysteine + Glycine → ADP + Reduced glutathione + H+ + phosphate  (cytosol)

4. glutathione disulfide reductase, EC 1.8.1.7
   2 Reduced glutathione + NADP+ ⇌ Oxidized glutathione + H+ + NADPH  (cytosol)
   Genes: SPAR86_RS07075

5. Gamma-glutamyltransferase, EC 2.3.2.2
   L-cysteinylglycine + L-glutamate → Reduced glutathione + H2O  (cytosol)